Transport in Helicobacter macacae MIT 99 5501
Subsystem of EMBL GEMs Helicobacter macacae MIT 99 5501, a genome-scale metabolic model of Helicobacter macacae MIT 99 5501. It holds 32 reactions and 23 genes.
The model file names no subsystems; reactions are grouped by the subsystem or pathway that their identifiers have in BiGG, VMH, KEGG or MetaCyc, so a group may be only a fragment of its pathway.

reaction | equation | compartment | EC | gene rule | PMID
2PGLYCt6: 2 Phosphoglycolate transport inout via proton symport | H+ [extracellular space] + 2-Phosphoglycolate [extracellular space] <-> 2-Phosphoglycolate [cytosol] + H+ [cytosol] | several | - | - | -
5MTRt2: 5 Methylthio D ribose transport inout via proton symport | 5-Methylthio-D-ribose [extracellular space] + H+ [extracellular space] <-> 5-Methylthio-D-ribose [cytosol] + H+ [cytosol] | several | - | - | -
ABTt_1: L arabinitol transport via passive diffusion | L Arabinitol [extracellular space] <-> L Arabinitol [cytosol] | several | - | - | -
CD2abc1: Cadmium transport out via ABC system | ATP [cytosol] + Cadmium [cytosol] + H2O [cytosol] -> ADP [cytosol] + H+ [cytosol] + Phosphate [cytosol] + Cadmium [extracellular space] | several | 3.6.3.46 | WP_023926884.1 or WP_023927821.1 | -
Cut1: Copper export via ATPase | ATP [cytosol] + Cu2+ [cytosol] + H2O [cytosol] -> ADP [cytosol] + H+ [cytosol] + Phosphate [cytosol] + Cu2+ [extracellular space] | several | 3.6.3.4 | WP_023927687.1 | -
CYSGLYt2ir: Cys Gly transport in via symport | Cys-Gly [extracellular space] + H+ [extracellular space] -> Cys-Gly [cytosol] + H+ [cytosol] | several | - | - | -
DALAt2r: D-alanine transport via proton symport | D-Alanine [extracellular space] + H+ [extracellular space] <-> D-Alanine [cytosol] + H+ [cytosol] | several | - | WP_023928786.1 | -
DDCAt2pp: Dodecanoate transport via proton symport | Dodecanoate (n-C12:0) [periplasm] + H+ [periplasm] -> Dodecanoate (n-C12:0) [cytosol] + H+ [cytosol] | several | - | - | -
FE2abc: Iron (II) transport via ABC system | ATP [cytosol] + H2O [cytosol] + Fe2+ [extracellular space] -> ADP [cytosol] + Fe2+ [cytosol] + H+ [cytosol] + Phosphate [cytosol] | several | - | WP_023927589.1 or WP_023927706.1 | -
FEDCabc: Iron  III  dicitrate transport via ABC system | ATP [cytosol] + H2O [cytosol] + 2 Citrate [extracellular space] + Fe3+ [extracellular space] -> ADP [cytosol] + 2 Citrate [cytosol] + Fe3+ [cytosol] + H+ [cytosol] + Phosphate [cytosol] | several | - | WP_023927521.1 | -
FUMt2r: Fumarate reversible transport via symport | Fumarate [extracellular space] + H+ [extracellular space] <-> Fumarate [cytosol] + H+ [cytosol] | several | - | WP_023927009.1 | -
G1Pt6_2: Glucose 1 phosphate transport via phosphate antiport | 2 Phosphate [cytosol] + D-Glucose 1-phosphate [extracellular space] -> D-Glucose 1-phosphate [cytosol] + 2 Phosphate [extracellular space] | several | - | - | -
GLNabc: L-glutamine transport via ABC system | ATP [cytosol] + H2O [cytosol] + L-Glutamine [extracellular space] -> ADP [cytosol] + L-Glutamine [cytosol] + H+ [cytosol] + Phosphate [cytosol] | several | 3.6.3.21 | WP_023927011.1 and WP_023927012.1 and WP_023927505.1 and WP_034561170.1 | -
GLUt2r: L glutamate transport via proton symport  reversible | L-Glutamate [extracellular space] + H+ [extracellular space] <-> L-Glutamate [cytosol] + H+ [cytosol] | several | - | WP_023927436.1 | -
GLYBt2r: Glycine betaine transport via proton symport, reversible | Glycine betaine [extracellular space] + H+ [extracellular space] <-> Glycine betaine [cytosol] + H+ [cytosol] | several | - | - | -
GLYC3Pt6: Glycerol-3-phosphate : phosphate antiporter | Phosphate [cytosol] + Glycerol 3-phosphate [extracellular space] -> Glycerol 3-phosphate [cytosol] + Phosphate [extracellular space] | several | - | - | -
HDCAt2pp: Hexadecanoate transport via proton symport | H+ [periplasm] + Hexadecanoate (n-C16:0) [periplasm] -> H+ [cytosol] + Hexadecanoate (n-C16:0) [cytosol] | several | - | WP_023927315.1 | -
ILEt2r: L isoleucine reversible transport via proton symport | H+ [extracellular space] + L-Isoleucine [extracellular space] <-> H+ [cytosol] + L-Isoleucine [cytosol] | several | - | WP_023927345.1 and WP_084330367.1 | -
Kt1: Potassium transport via uniport (facilitated diffusion) | Potassium [extracellular space] -> Potassium [cytosol] | several | - | - | -
LEUt2r: L leucine reversible transport via proton symport | H+ [extracellular space] + L-Leucine [extracellular space] <-> H+ [cytosol] + L-Leucine [cytosol] | several | - | WP_023927345.1 and WP_084330367.1 | -
MALt2r: L malate reversible transport via proton symport | H+ [extracellular space] + L-Malate [extracellular space] <-> H+ [cytosol] + L-Malate [cytosol] | several | - | WP_023927009.1 | -
MAN1Pt6: MAN1P transport inout via proton symport | H+ [extracellular space] + D-Mannose 1-phosphate [extracellular space] <-> H+ [cytosol] + D-Mannose 1-phosphate [cytosol] | several | - | - | -
MGt5: Magnesium transport in/out via permease (no H+) | Magnesium [extracellular space] -> Magnesium [cytosol] | several | - | WP_034560350.1 | -
OCDCAt2pp: Octadecanoate transport via proton symport | H+ [periplasm] + Octadecanoate (n-C18:0) [periplasm] -> H+ [cytosol] + Octadecanoate (n-C18:0) [cytosol] | several | - | - | -
OCDCEAt2pp: Octadecenoate transport via proton symport | H+ [periplasm] + Octadecenoate (n-C18:1) [periplasm] -> H+ [cytosol] + Octadecenoate (n-C18:1) [cytosol] | several | - | - | -
PIabc: Phosphate transport via ABC system | ATP [cytosol] + H2O [cytosol] + Phosphate [extracellular space] -> ADP [cytosol] + H+ [cytosol] + 2 Phosphate [cytosol] | several | 3.6.3.27 | WP_023927218.1 or (WP_023927215.1 and WP_023927217.1 and WP_023927218.1 and WP_034560798.1) | -
PIt7: Phosphate transport in/out via three Na+ symporter | 3 Sodium [extracellular space] + Phosphate [extracellular space] -> 3 Sodium [cytosol] + Phosphate [cytosol] | several | - | WP_023927464.1 | -
PSER_Dt6: D O Phosphoserine transport inout via proton symport | H+ [extracellular space] + D-O-Phosphoserine [extracellular space] <-> H+ [cytosol] + D-O-Phosphoserine [cytosol] | several | - | - | -
St: Sulfur diffusion | Sulfur [extracellular space] <-> Sulfur [cytosol] | several | - | none (spontaneous) | -
TARTRt7: Tartrate/succinate antiporter | Succinate [cytosol] + L-tartrate [extracellular space] <-> L-tartrate [cytosol] + Succinate [extracellular space] | several | - | WP_051397589.1 | -
TTDCAt2pp: Tetradecanoate transport via proton symport | H+ [periplasm] + Tetradecanoate (n-C14:0) [periplasm] -> H+ [cytosol] + Tetradecanoate (n-C14:0) [cytosol] | several | - | - | -
VALt2r: L valine reversible transport via proton symport | H+ [extracellular space] + L-Valine [extracellular space] <-> H+ [cytosol] + L-Valine [cytosol] | several | - | WP_023927345.1 and WP_084330367.1 | -

Genes: WP_023926884.1, WP_023927821.1, WP_023927687.1, WP_023928786.1, WP_023927589.1, WP_023927706.1, WP_023927521.1, WP_023927009.1, WP_023927011.1, WP_023927012.1, WP_023927505.1, WP_034561170.1, WP_023927436.1, WP_023927315.1, WP_023927345.1, WP_084330367.1, WP_034560350.1, WP_023927218.1, WP_023927215.1, WP_023927217.1, WP_034560798.1, WP_023927464.1, WP_051397589.1